One subsystem of 1155766.14 (emmamglass/PATHGENN), a genome-scale metabolic model of Enterococcus faecium Aus0004: 8 reactions and 15 genes.
The model file names no subsystems; reactions are grouped by the subsystem or pathway that their identifiers have in BiGG, VMH, KEGG or MetaCyc, so a group may be only a fragment of its pathway.
The model names genes by KEGG entries, such as clj:CLJU_c08770. These are probably homologs, not this organism's own genes.

reaction | equation | compartment | EC | gene rule | PMID
Phosphatidylglycerol:Membrane-Derived-Oligosaccharide-D-Glucose Glycerophosphotransferase | Diglucosyl-diacylglycerol + Phosphatidylglycerol <-> Glycerophosphoglycoglycerolipid + 1,2-Diacyl-sn-glycerol | cytosol | 2.7.8.20 | clj:CLJU_c08770 or efc:EFAU004_01789 or exu:ESP131_00695 or efc:EFAU004_00614 or orn:DV701_17895 | -
ATP:1,2-diacylglycerol 3-phosphotransferase | ATP + 1,2-Diacyl-sn-glycerol <-> 1,2-diacyl-sn-glycerol 3-phosphate + ADP + H+ | cytosol | 2.7.1.107 | sdq:SDSE167_1111 or jpo:G7058_08075 or vao:FA707_07480 or efc:EFAU004_01651 | -
UDPglucose:1,2-diacylglycerol 3-D-glucosyltransferase | UDP-glucose + 1,2-Diacyl-sn-glycerol <-> Glcbeta1->3acyl2Gro + UDP | cytosol | 2.4.1.157, 2.4.1.336 | thn:NK55_05945 | -
Diacylglycerol Acylhydrolase | H2O + 1,2-Diacyl-sn-glycerol <-> Glyceride + Carboxylic acid + H+ | cytosol | 3.1.1.3, 3.1.1.79 | pbut:DTO10_09885 | -
Digalactosyl-diacylglycerol galactohydrolase | 2,3-Di-O-acyl-1-O-(6-O-alpha-D-galactosyl-beta-D-galactosyl)-D- glycerol + H2O <-> MGDG + alpha-D-Galactose | cytosol | 3.2.1.22 | efc:EFAU004_01585 | -
Glycerol:Nad+ 2-Oxidoreductase | NAD + Glycerol <-> NADH + H+ + Glycerone | cytosol | 1.1.1.6 | efc:EFAU004_02284 or pbv:AR543_13145 | -
ATP:glycerol 3-phosphotransferase | ATP + Glycerol <-> ADP + H+ + Glycerol-3-phosphate | cytosol | 2.7.1.30 | efc:EFAU004_00377 | -
Triacylglycerol acylhydrolase | Triglyceride + H2O <-> 1,2-Diacyl-sn-glycerol + Fatty acid + H+ | cytosol | 3.1.1.3 | pbut:DTO10_09885 | -

Genes: clj:CLJU_c08770, efc:EFAU004_01789, exu:ESP131_00695, efc:EFAU004_00614, orn:DV701_17895, efc:EFAU004_01585, efc:EFAU004_02284, pbv:AR543_13145, efc:EFAU004_00377, sdq:SDSE167_1111, jpo:G7058_08075, vao:FA707_07480, efc:EFAU004_01651, thn:NK55_05945, pbut:DTO10_09885

Subsystem: Glycerolipid metabolism